Bacillota_E_sp_3 (MetabioinfomicsLab/Sanguineti_2025_code): seed.pwy157
Organism: an organism or community that the file does not name
7 reactions and 3 genes.

1. ATP phosphohydrolase (protein-secreting) (rxn00062_c0), EC 3.6.3.3
   H2O + ATP => ADP + Phosphate + H+  (cytosol)
   Genes: mca_mca_bin_173119_contig_53402_1796_51 or mca_mca_bin_173119_contig_95932_2200_1274
   KEGG R00086; MetaNetX MNXR96131

2. UDPglucose 4-epimerase (rxn00214_c0), EC 5.1.3.2
   UDP-glucose <=> UDP-galactose  (cytosol)
   Genes: mca_mca_bin_173119_contig_133085_2014_1064
   MetaNetX MNXR105057

3. UDP-N-acetyl-D-glucosamine 4-epimerase (rxn00295_c0), EC 5.1.3.2
   UDP-N-acetylglucosamine <=> UDP-N-acetyl-D-galactosamine  (cytosol)
   Genes: mca_mca_bin_173119_contig_133085_2014_1064
   KEGG R00418; MetaNetX MNXR105027

4. dTDPglucose 4-epimerase (rxn02138_c0), EC 5.1.3.2
   dTDPglucose <=> dTDP-galactose  (cytosol)
   Genes: mca_mca_bin_173119_contig_133085_2014_1064
   KEGG R02984; MetaNetX MNXR107867

5. Teichoic acid (unsubstituted) export (rxn10194_c0), EC 3.6.3.40, 7.5.2.4
   Prenol-45n teichoic acid + Peptidoglycan polymer (n-1 subunits) <=> H+ + Undecaprenylphosphate + glycerol teichoic acid (n=45), linked, unsubstituted  (cytosol)
   Genes: mca_mca_bin_173119_contig_95932_2200_1274

6. Teichoic acid (glucose substituted) export (rxn10195_c0), EC 3.6.3.40, 7.5.2.4
   Peptidoglycan polymer (n-1 subunits) + Prenol-45n teichoic acid-glucose substituted <=> H+ + Undecaprenylphosphate + glycerol teichoic acid (n=45), linked, glucose substituted  (cytosol)
   Genes: mca_mca_bin_173119_contig_95932_2200_1274

7. Teichoic acid (D-alanine substituted) export (rxn10196_c0), EC 3.6.3.40, 7.5.2.4
   Peptidoglycan polymer (n-1 subunits) + Prenol-45n teichoic acid-alanine substituted <=> H+ + Undecaprenylphosphate + glycerol teichoic acid (n=45), linked, D-ala substituted  (cytosol)
   Genes: mca_mca_bin_173119_contig_95932_2200_1274

Genes: mca_mca_bin_173119_contig_53402_1796_51, mca_mca_bin_173119_contig_95932_2200_1274, mca_mca_bin_173119_contig_133085_2014_1064